Fatty acid biosynthesis in Slackia heliotrinireducens (strain ATCC 29202 / DSM 20476 / NCTC 11029 / RHS 1)
Subsystem of Path2Models BMID000000140589, a genome-scale metabolic model of Slackia heliotrinireducens (strain ATCC 29202 / DSM 20476 / NCTC 11029 / RHS 1). It holds 43 reactions and 17 genes.
The model assigns no subsystems; reactions are grouped by the KEGG pathway of their KEGG reaction, so a group may be only a fragment of its pathway. Arrows are two-way because the pipeline did not curate directions.

1. Hexadecanoyl-[acyl-carrier protein]:malonyl-CoA C-acyltransferase(decarboxylating, oxoacyl- and enoyl-reducing), EC 1.3.1.9, 2.3.1.86
   H(+) + NADH(2-) + trans-Hexadec-2-enoyl-[acp] ⇌ NAD(+) + palmitoyl-[acyl-carrier protein]  (intracellular)
   Genes: Shel_01050 or Shel_03920 or Shel_04180

2. R07762, EC 2.3.1.179, 2.3.1.199, 2.3.1.41
   CO(2) + 3-Oxostearoyl-[acp] + holo-[acyl-carrier protein] ⇌ carboxyacetyl-[acyl-carrier protein] + palmitoyl-[acyl-carrier protein]  (intracellular)
   Genes: Shel_01080

3. Hexadecanoyl-[acyl-carrier protein:malonyl-CoA C-acyltransferase(decarboxylating, oxoacyl- and enoyl-reducing and thioester-hydrolysing), EC 1.3.1.10, 2.3.1.85
   H(+) + trans-Hexadec-2-enoyl-[acp] + NADPH ⇌ NADP(+) + palmitoyl-[acyl-carrier protein]  (intracellular)
   Genes: Shel_01050 or Shel_03920 or Shel_04180

4. R07763, EC 1.1.1.100
   H(+) + 3-Oxostearoyl-[acp] + NADPH ⇌ 3-Hydroxyoctadecanoyl-[acp] + NADP(+)  (intracellular)
   Genes: Shel_01070

5. R07764, EC 4.2.1.134
   H2O + (2E)-Octadecenoyl-[acp] ⇌ 3-Hydroxyoctadecanoyl-[acp]  (intracellular)
   Genes: Shel_01100

6. (3R)-3-Hydroxypalmitoyl-[acyl-carrier-protein]:NADP+ oxidoreductase, EC 1.1.1.100, 2.3.1.85, 2.3.1.86
   H(+) + 3-oxopalmitoyl-[acyl-carrier protein] + NADPH ⇌ (3R)-3-Hydroxypalmitoyl-[acyl-carrier protein] + NADP(+)  (intracellular)
   Genes: Shel_01070

7. (3R)-3-Hydroxypalmitoyl-[acyl-carrier-protein] hydro-lyase, EC 2.3.1.85, 2.3.1.86, 4.2.1.59, 4.2.1.61
   H2O + trans-Hexadec-2-enoyl-[acp] ⇌ (3R)-3-Hydroxypalmitoyl-[acyl-carrier protein]  (intracellular)
   Genes: Shel_01100

8. (3R)-3-Hydroxytetradecanoyl-[acyl-carrier-protein]:NADP+ oxidoreductase, EC 1.1.1.100, 2.3.1.85, 2.3.1.86
   H(+) + 3-Oxotetradecanoyl-[acp] + NADPH ⇌ (3R)-3-Hydroxytetradecanoyl-[acyl-carrier protein] + NADP(+)  (intracellular)
   Genes: Shel_01070

9. (3R)-3-Hydroxypalmitoyl-[acyl-carrier-protein] hydro-lyase, EC 2.3.1.85, 2.3.1.86, 4.2.1.59, 4.2.1.61
   H2O + trans-Tetradec-2-enoyl-[acp] ⇌ (3R)-3-Hydroxytetradecanoyl-[acyl-carrier protein]  (intracellular)
   Genes: Shel_01100

10. (3R)-3-Hydroxydodecanoyl-[acyl-carrier-protein]:NADP+ oxidoreductase, EC 1.1.1.100, 2.3.1.85, 2.3.1.86
   H(+) + 3-Oxododecanoyl-[acp] + NADPH ⇌ (R)-3-Hydroxydodecanoyl-[acp] + NADP(+)  (intracellular)
   Genes: Shel_01070

11. (3R)-3-Hydroxybutanoyl-[acyl-carrier-protein] hydro-lyase, EC 2.3.1.85, 2.3.1.86, 4.2.1.58, 4.2.1.59, 4.2.1.60, 4.2.1.61
   H2O + trans-Dodec-2-enoyl-[acp] ⇌ (R)-3-Hydroxydodecanoyl-[acp]  (intracellular)
   Genes: Shel_01100

12. (3R)-3-Hydroxydecanoyl-[acyl-carrier-protein]:NADP+ oxidoreductase, EC 1.1.1.100, 2.3.1.85, 2.3.1.86
   H(+) + 3-Oxodecanoyl-[acp] + NADPH ⇌ (3R)-3-Hydroxydecanoyl-[acyl-carrier protein] + NADP(+)  (intracellular)
   Genes: Shel_01070

13. (3R)-3-Hydroxybutanoyl-[acyl-carrier-protein] hydro-lyase, EC 2.3.1.85, 2.3.1.86, 4.2.1.58, 4.2.1.59, 4.2.1.60, 4.2.1.61
   H2O + trans-Dec-2-enoyl-[acp] ⇌ (3R)-3-Hydroxydecanoyl-[acyl-carrier protein]  (intracellular)
   Genes: Shel_01100

14. (3R)-3-Hydroxyoctanoyl-[acyl-carrier-protein]:NADP+ oxidoreductase, EC 1.1.1.100, 2.3.1.85, 2.3.1.86
   H(+) + 3-Oxooctanoyl-[acp] + NADPH ⇌ (3R)-3-Hydroxyoctanoyl-[acyl-carrier protein] + NADP(+)  (intracellular)
   Genes: Shel_01070

15. (3R)-3-Hydroxybutanoyl-[acyl-carrier-protein] hydro-lyase, EC 2.3.1.85, 2.3.1.86, 4.2.1.58, 4.2.1.59, 4.2.1.61
   H2O + trans-Oct-2-enoyl-[acp] ⇌ (3R)-3-Hydroxyoctanoyl-[acyl-carrier protein]  (intracellular)
   Genes: Shel_01100

16. (3R)-3-Hydroxyhexanoyl-[acyl-carrier-protein]:NADP+ oxidoreductase, EC 1.1.1.100, 2.3.1.85, 2.3.1.86
   H(+) + 3-Oxohexanoyl-[acp] + NADPH ⇌ (R)-3-Hydroxyhexanoyl-[acp] + NADP(+)  (intracellular)
   Genes: Shel_01070

17. (3R)-3-Hydroxybutanoyl-[acyl-carrier-protein] hydro-lyase, EC 2.3.1.85, 2.3.1.86, 4.2.1.58, 4.2.1.59
   H2O + trans-Hex-2-enoyl-[acp] ⇌ (R)-3-Hydroxyhexanoyl-[acp]  (intracellular)
   Genes: Shel_01100

18. (3R)-3-Hydroxybutanoyl-[acyl-carrier protein]:NADP+ oxidoreductase, EC 1.1.1.100, 2.3.1.85, 2.3.1.86
   H(+) + acetoacetyl-[acyl-carrier protein] + NADPH ⇌ NADP(+) + (3R)-3-Hydroxybutanoyl-[acyl-carrier protein]  (intracellular)
   Genes: Shel_01070

19. (3R)-3-Hydroxybutanoyl-[acyl-carrier-protein] hydro-lyase, EC 4.2.1.58, 4.2.1.59
   H2O + But-2-enoyl-[acyl-carrier protein] ⇌ (3R)-3-Hydroxybutanoyl-[acyl-carrier protein]  (intracellular)
   Genes: Shel_01100

20. Tetradecanoyl-[acyl-carrier protein]:malonyl-CoA C-acyltransferase(decarboxylating, oxoacyl- and enoyl-reducing and thioester-hydrolysing), EC 1.3.1.10, 2.3.1.85
   H(+) + trans-Tetradec-2-enoyl-[acp] + NADPH ⇌ NADP(+) + myristoyl-[acyl-carrier protein]  (intracellular)
   Genes: Shel_01050 or Shel_03920 or Shel_04180

21. Tetradecanoyl-[acyl-carrier protein]:malonyl-CoA C-acyltransferase(decarboxylating, oxoacyl- and enoyl-reducing), EC 1.3.1.9, 2.3.1.86
   H(+) + NADH(2-) + trans-Tetradec-2-enoyl-[acp] ⇌ myristoyl-[acyl-carrier protein] + NAD(+)  (intracellular)
   Genes: Shel_01050 or Shel_03920 or Shel_04180

22. Tetradecanoyl-[acyl-carrier protein]:malonyl-[acyl-carrier-protein] C-acyltransferase (decarboxylating), EC 2.3.1.179, 2.3.1.180, 2.3.1.41, 2.3.1.85, 2.3.1.86
   CO(2) + 3-oxopalmitoyl-[acyl-carrier protein] + holo-[acyl-carrier protein] ⇌ carboxyacetyl-[acyl-carrier protein] + myristoyl-[acyl-carrier protein]  (intracellular)
   Genes: Shel_01080

23. dodecanoyl-[acyl-carrier-protein]:malonyl-[acyl-carrier-protein] C-acyltransferase (decarboxylating), EC 2.3.1.179, 2.3.1.180, 2.3.1.41, 2.3.1.85, 2.3.1.86
   CO(2) + 3-Oxotetradecanoyl-[acp] + holo-[acyl-carrier protein] ⇌ carboxyacetyl-[acyl-carrier protein] + a dodecanoyl-[acp]  (intracellular)
   Genes: Shel_01080

24. Dodecanoyl-[acyl-carrier protein]:malonyl-CoA C-acyltransferase(decarboxylating, oxoacyl- and enoyl-reducing), EC 1.3.1.9, 2.3.1.86
   H(+) + NADH(2-) + trans-Dodec-2-enoyl-[acp] ⇌ a dodecanoyl-[acp] + NAD(+)  (intracellular)
   Genes: Shel_01050 or Shel_03920 or Shel_04180

25. Dodecanoyl-[acyl-carrier protein]: malonyl-CoA C-acyltransferase(decarboxylating, oxoacyl- and enoyl-reducing and thioester-hydrolysing), EC 1.3.1.10, 2.3.1.85
   H(+) + trans-Dodec-2-enoyl-[acp] + NADPH ⇌ NADP(+) + a dodecanoyl-[acp]  (intracellular)
   Genes: Shel_01050 or Shel_03920 or Shel_04180

26. Dodecanoyl-[acyl-carrier-protein] hydrolase, EC 3.1.2.14, 3.1.2.21
   H2O + a dodecanoyl-[acp] ⇌ H(+) + laurate + holo-[acyl-carrier protein]  (intracellular)

27. Decanoyl-[acyl-carrier protein]:malonyl-[acyl-carrier-protein] C-acyltransferase (decarboxylating), EC 2.3.1.179, 2.3.1.180, 2.3.1.41, 2.3.1.85, 2.3.1.86
   CO(2) + 3-Oxododecanoyl-[acp] + holo-[acyl-carrier protein] ⇌ decanoyl-[acyl-carrier protein] + carboxyacetyl-[acyl-carrier protein]  (intracellular)
   Genes: Shel_01080

28. Decanoyl-[acyl-carrier protein]:malonyl-CoA C-acyltransferase(decarboxylating, oxoacyl- and enoyl-reducing), EC 1.3.1.9, 2.3.1.86
   H(+) + NADH(2-) + trans-Dec-2-enoyl-[acp] ⇌ decanoyl-[acyl-carrier protein] + NAD(+)  (intracellular)
   Genes: Shel_01050 or Shel_03920 or Shel_04180

29. Decanoyl-[acyl-carrier protein]:malonyl-CoA C-acyltransferase(decarboxylating, oxoacyl- and enoyl-reducing and thioester-hydrolysing), EC 1.3.1.10, 2.3.1.85
   H(+) + trans-Dec-2-enoyl-[acp] + NADPH ⇌ decanoyl-[acyl-carrier protein] + NADP(+)  (intracellular)
   Genes: Shel_01050 or Shel_03920 or Shel_04180

30. Octanoyl-[acyl-carrier protein]:malonyl-CoA C-acyltransferase(decarboxylating, oxoacyl- and enoyl-reducing and thioester-hydrolysing), EC 1.3.1.10, 2.3.1.85
   H(+) + trans-Oct-2-enoyl-[acp] + NADPH ⇌ NADP(+) + octanoyl-[acyl-carrier protein]  (intracellular)
   Genes: Shel_01050 or Shel_03920 or Shel_04180

31. Hexanoyl-[acyl-carrier protein]:oxoacyl- and enoyl-reducing and thioester-hydrolysing), EC 1.3.1.10, 2.3.1.85
   H(+) + trans-Hex-2-enoyl-[acp] + NADPH ⇌ Hexanoyl-[acp] + NADP(+)  (intracellular)
   Genes: Shel_01050 or Shel_03920 or Shel_04180

32. Hexanoyl-[acyl-carrier protein]:malonyl-CoA C-acyltransferase(decarboxylating, oxoacyl- and enoyl-reducing), EC 1.3.1.9, 2.3.1.86
   H(+) + NADH(2-) + trans-Hex-2-enoyl-[acp] ⇌ Hexanoyl-[acp] + NAD(+)  (intracellular)
   Genes: Shel_01050 or Shel_03920 or Shel_04180

33. hexanoyl-[acyl-carrier protein]:malonyl-[acyl-carrier-protein] C-acyltransferase (decarboxylating), EC 2.3.1.179, 2.3.1.180, 2.3.1.41, 2.3.1.85, 2.3.1.86
   CO(2) + 3-Oxooctanoyl-[acp] + holo-[acyl-carrier protein] ⇌ carboxyacetyl-[acyl-carrier protein] + Hexanoyl-[acp]  (intracellular)
   Genes: Shel_01080

34. Octanoyl-[acyl-carrier protein]:malonyl-[acyl-carrier-protein] C-acyltransferase (decarboxylating), EC 2.3.1.179, 2.3.1.180, 2.3.1.41, 2.3.1.85, 2.3.1.86
   CO(2) + 3-Oxodecanoyl-[acp] + holo-[acyl-carrier protein] ⇌ carboxyacetyl-[acyl-carrier protein] + octanoyl-[acyl-carrier protein]  (intracellular)
   Genes: Shel_01080

35. butyryl-[acyl-carrier protein]:malonyl-[acyl-carrier-protein] C-acyltransferase (decarboxylating), EC 2.3.1.179, 2.3.1.180, 2.3.1.41, 2.3.1.85, 2.3.1.86
   CO(2) + 3-Oxohexanoyl-[acp] + holo-[acyl-carrier protein] ⇌ carboxyacetyl-[acyl-carrier protein] + Butyryl-[acp]  (intracellular)
   Genes: Shel_01080

36. Butyryl-[acyl-carrier protein]:malonyl-CoA C-acyltransferase(decarboxylating, oxoacyl- and enoyl-reducing), EC 1.3.1.9, 2.3.1.86
   H(+) + NADH(2-) + But-2-enoyl-[acyl-carrier protein] ⇌ Butyryl-[acp] + NAD(+)  (intracellular)
   Genes: Shel_01050 or Shel_03920 or Shel_04180

37. Butyryl-[acyl-carrier protein]:malonyl-CoA C-acyltransferase(decarboxylating, oxoacyl- and enoyl-reducing and thioester-hydrolysing), EC 1.3.1.10
   H(+) + But-2-enoyl-[acyl-carrier protein] + NADPH ⇌ Butyryl-[acp] + NADP(+)  (intracellular)
   Genes: Shel_01050 or Shel_03920 or Shel_04180

38. Octanoyl-[acyl-carrier protein]:malonyl-CoA C-acyltransferase(decarboxylating, oxoacyl- and enoyl-reducing), EC 1.3.1.9, 2.3.1.86
   H(+) + NADH(2-) + trans-Oct-2-enoyl-[acp] ⇌ NAD(+) + octanoyl-[acyl-carrier protein]  (intracellular)
   Genes: Shel_01050 or Shel_03920 or Shel_04180

39. R07765, EC 1.3.1.93
   H(+) + NADH(2-) + (2E)-Octadecenoyl-[acp] ⇌ Octadecanoyl-[acyl-carrier protein] + NAD(+)  (intracellular)
   Genes: Shel_01050 or Shel_03920 or Shel_04180

40. Malonyl-CoA:[acyl-carrier-protein] S-malonyltransferase, EC 2.3.1.0, 2.3.1.39, 2.3.1.85, 2.3.1.86
   CoA + carboxyacetyl-[acyl-carrier protein] ⇌ malonyl-CoA(5-) + holo-[acyl-carrier protein]  (intracellular)
   Genes: Shel_01060

41. Acyl-[acyl-carrier-protein]:malonyl-[acyl-carrier-protein] C-acyltransferase (decarboxylating), EC 2.3.1.179, 2.3.1.180, 2.3.1.41, 2.3.1.85, 2.3.1.86
   acetyl-[acyl-carrier protein] + carboxyacetyl-[acyl-carrier protein] ⇌ acetoacetyl-[acyl-carrier protein] + CO(2) + holo-[acyl-carrier protein]  (intracellular)
   Genes: Shel_01080

42. Acetyl-CoA:carbon-dioxide ligase (ADP-forming), EC 6.4.1.2
   H(+) + malonyl-CoA(5-) + ADP + phosphate ⇌ acetyl-CoA(4-) + ATP + bicarbonate  (intracellular)
   Genes: Shel_01110 or Shel_01120 or Shel_01130 or Shel_07980

43. Palmitate:CoA ligase (AMP-forming), EC 6.2.1.12, 6.2.1.3
   diphosphate(3-) + AMP + palmitoyl-CoA ⇌ palmitate + CoA + ATP  (intracellular)
   Genes: MetaCyc_GH2I_114_MONOMER or MetaCyc_GH2I_414_MONOMER or MetaCyc_GH2I_1717_MONOMER or MetaCyc_GH2I_1735_MONOMER or MetaCyc_GH2I_1758_MONOMER or MetaCyc_GH2I_2262_MONOMER

Genes: Shel_01050, Shel_03920, Shel_04180, Shel_01100, Shel_01080, Shel_01070, Shel_01060, Shel_01110, Shel_01120, Shel_01130, Shel_07980, MetaCyc_GH2I_114_MONOMER, MetaCyc_GH2I_414_MONOMER, MetaCyc_GH2I_1717_MONOMER, MetaCyc_GH2I_1735_MONOMER, MetaCyc_GH2I_1758_MONOMER, MetaCyc_GH2I_2262_MONOMER